1496.17315.PATRIC.KEGGprot.bhi (csbl/cdifficile_diet_interactions): genome-scale metabolic model of an organism or community that the file does not name
File 1496.17315.PATRIC.KEGGprot.bhi.sbml in the GitHub repository csbl/cdifficile_diet_interactions.

The model has 1113 reactions, 1225 metabolites and 1230 genes. Metabolites by compartment: cytosol 1179, extracellular 46.
The model file names no subsystems; reactions are grouped by the subsystem or pathway that their identifiers have in BiGG, VMH, KEGG or MetaCyc, so a group may be only a fragment of its pathway.

Subsystems (reactions, genes):
- Reactions with no subsystem: 108, 185
- Purine metabolism: 72, 88
- Pyrimidine metabolism: 59, 56
- Exchange and demand reactions: 47, 0
- Transport: 40, 0
- Porphyrin and chlorophyll metabolism: 39, 46
- Glycolysis / Gluconeogenesis: 28, 65
- Cysteine and methionine metabolism: 27, 42
- Arginine and proline metabolism: 23, 46
- Glycine, serine and threonine metabolism: 22, 36
- Fatty acid biosynthesis: 22, 15
- Alanine, aspartate and glutamate metabolism: 19, 38
- Fructose and mannose metabolism: 18, 70
- Starch and sucrose metabolism: 17, 38
- Amino sugar and nucleotide sugar metabolism: 17, 26
- Nicotinate and nicotinamide metabolism: 17, 20
- Pentose phosphate pathway: 16, 35
- Methane metabolism: 15, 32
- Ubiquinone and other terpenoid-quinone biosynthesis: 15, 27
- Phenylalanine metabolism: 15, 36
- Phenylalanine, tyrosine and tryptophan biosynthesis: 15, 22
- Histidine metabolism: 15, 21
- One carbon pool by folate: 15, 10
- Galactose metabolism: 14, 41
- Terpenoid backbone biosynthesis: 14, 14
- Glycerophospholipid metabolism: 14, 21
- Valine, leucine and isoleucine biosynthesis: 13, 8
- Pantothenate and CoA biosynthesis: 13, 13
- Folate biosynthesis: 12, 19
- Lysine biosynthesis: 12, 39
- Riboflavin metabolism: 12, 16
- Biosynthesis of unsaturated fatty acids: 11, 5
- Vitamin B6 metabolism: 10, 5
- Tryptophan metabolism: 9, 11
- Pyruvate metabolism: 9, 30
- Glyoxylate and dicarboxylate metabolism: 9, 19
- Thiamine metabolism: 9, 16
- Glutathione metabolism: 8, 9
- Pentose and glucuronate interconversions: 8, 16
- Drug metabolism - other enzymes: 8, 14
- Selenocompound metabolism: 8, 27
- Fatty Acid Degradation: 8, 16
- Propanoate metabolism: 8, 13
- Peptidoglycan biosynthesis: 8, 9
- Chloroalkane and chloroalkene degradation: 8, 9
- Chlorocyclohexane and chlorobenzene degradation: 7, 4
- Butanoate metabolism: 7, 16
- Nitrogen metabolism: 7, 17
- Glycerolipid metabolism: 7, 13
- Toluene degradation: 6, 4
- Glucosinolate biosynthesis: 6, 1
- Tyrosine metabolism: 6, 6
- Valine, leucine and isoleucine degradation: 6, 3
- Ascorbate and aldarate metabolism: 5, 15
- Citrate cycle (TCA cycle): 5, 5
- Aminobenzoate degradation: 5, 9
- Cyanoamino acid metabolism: 5, 6
- D-Arginine and D-ornithine metabolism: 4, 4
- Benzoate degradation: 4, 10
- D-Glutamine and D-glutamate metabolism: 4, 5
- Lipopolysaccharide biosynthesis: 4, 4
- Sulfur metabolism: 4, 6
- Phenylpropanoid biosynthesis: 4, 4
- beta-Alanine metabolism: 4, 4
- Lysine degradation: 4, 4
- Primary bile acid biosynthesis: 4, 1
- Monoterpenoid biosynthesis: 4, 1
- Fluorobenzoate degradation: 3, 3
- Streptomycin biosynthesis: 3, 12
- Limonene and pinene degradation: 3, 4
- D-Alanine metabolism: 3, 5
- Lipoic acid metabolism: 3, 4
- Styrene degradation: 3, 6
- Biotin metabolism: 3, 4
- Taurine and hypotaurine metabolism: 3, 6
- fatty acid beta-oxidation II (peroxisome): 3, 6
- Drug metabolism - cytochrome P450: 3, 1
- Sphingolipid metabolism: 3, 3
- molybdenum cofactor biosynthesis: 2, 8
- Fatty acid elongation: 2, 5
- Caprolactam degradation: 2, 4
- Carbon fixation in photosynthetic organisms: 2, 8
- Arachidonic acid metabolism: 2, 1
- Butirosin and neomycin biosynthesis: 2, 3
- Naphthalene degradation: 2, 4
- Phosphonate and phosphinate metabolism: 2, 2
- Inositol phosphate metabolism: 2, 3
- Synthesis and degradation of ketone bodies: 2, 1
- S-methyl-5'-thioadenosine degradation III: 1, 5
- Biosynthesis of ansamycins: 1, 6
- trehalose degradation I (low osmolarity): 1, 6
- nylon-6 oligomer degradation: 1, 1
- acetyl-CoA fermentation to butanoate II: 1, 1
- Tropane, piperidine and pyridine alkaloid biosynthesis: 1, 2
- enterobacterial common antigen biosynthesis: 1, 1
- N-Glycan biosynthesis: 1, 2
- Metabolism of xenobiotics by cytochrome P450: 1, 1
- Retinol metabolism: 1, 1
- citrate lyase activation: 1, 1
- Biosynthesis of vancomycin group antibiotics: 1, 2
- superpathway of (Kdo)2-lipid A biosynthesis: 1, 3
- pyruvate fermentation to acetate and lactate I: 1, 5
- superpathway of cytosolic glycolysis (plants), pyruvate dehydrogenase and TCA cycle: 1, 2
- Ether lipid metabolism: 1, 1
- glycerol degradation V: 1, 3
- Xylene degradation: 1, 1
- Steroid hormone biosynthesis: 1, 1
- Carbon fixation pathways in prokaryotes: 1, 1
- cyanate degradation: 1, 2
- lactose degradation II: 1, 1
- Carotenoid biosynthesis: 1, 1
- Steroid degradation: 1, 1
- Biosynthesis of siderophore group nonribosomal peptides: 1, 1
- Aminoacyl-tRNA biosynthesis: 1, 1
- Biosynthesis of 12-, 14- and 16-membered macrolides: 1, 1
- rubber biosynthesis: 1, 0
- 4-aminophenol degradation: 1, 0
- assimilatory sulfate reduction II: 1, 0
- thiazole biosynthesis III (eukaryotes): 1, 0
- L-lysine biosynthesis I: 1, 0
- mevalonate pathway II (archaea): 1, 0
- ATP biosynthesis: 1, 0
- nitrate reduction I (denitrification): 1, 0
- thiazole component of thiamine diphosphate biosynthesis IV: 1, 0
- iron reduction and absorption: 1, 0
- L-methionine biosynthesis IV (archaea): 1, 0
- poly(ribitol phosphate) wall teichoic acid biosynthesis I (B. subtilis): 1, 0
- nitrate reduction V (assimilatory): 1, 0
- oleoresin monoterpene volatiles biosynthesis: 1, 0
- Bisphenol degradation: 1, 0

Biomass reaction Biomass Reaction: 0.4 Protein biosynthesis + 0.15 RNA transcription + 0.05 DNA replication + 0.05 Lipid + 0.2 Cell Wall polymer + 0.2 Cofactor Pool + 20 H2O + 20 ATP => Biomass + 20 ADP + 20 Phosphate